One subsystem of iCN718 strain model 470.2672, a genome-scale metabolic model of Acinetobacter baumannii strain 470.2672: 5 reactions and 7 genes.

reaction | equation | compartment | EC | gene rule | PMID
Beta-Aminopropion aldehyde NAD+ oxidoreductase | Beta-Aminopropion aldehyde + H2O + NAD+ => Beta-Alanine + 2 H+ + NADH | cytosol | - | ABAYE1028 or ABAYE1460 or ABAYE2333 or ABAYE2837 | -
B alanine pyruvate aminotransferase | Beta-Alanine + Pyruvate <=> L-Alanine + Malonate semialdehyde | cytosol | 2.6.1.18 | ABAYE1295 | -
ALAB | 2-Oxoglutarate + Beta-Alanine <=> L-Glutamate + All-trans-Octaprenyl diphosphate | cytosol | - | - | -
Aspartate 1-decarboxylase | L-Aspartate + H+ => Beta-Alanine + CO2 | cytosol | 4.1.1.11, 4.1.1.15 | ABAYE2984 | -
CAO | 1 3 Diaminopropane + O2 <=> 3 Aminopropanal + Hydrogen peroxide + Ammonium | cytosol | - | tynA | -

Subsystem: beta-Alanine metabolism